Glutamate metabolism in Lactobacillus plantarum WCFS1
Subsystem of AGORA2 Lactobacillus plantarum WCFS1, a genome-scale metabolic model of Lactobacillus plantarum WCFS1, version 2.01. It holds 4 reactions and 4 genes.
Reactions are grouped by the subsystem they have in other AGORA2 strains.

1. glutamate racemase, EC 5.1.1.3
   D-Glutamate ⇌ L-glutamate  (cytoplasm)
   Genes: 220668.9.1919.peg
   MetaNetX MNXR31606

2. Glutamine Synthetase, EC 6.3.1.2
   ATP + L-glutamate + Ammonium → ADP + L-glutamine + H+ + phosphate  (cytoplasm)
   Genes: 220668.9.1332_18.peg
   Rhea 16172; KEGG R00253; MetaNetX MNXR100024

3. Glutamate Decarboxylase, EC 4.1.1.15
   L-glutamate + H+ → 4-Aminobutanoate + CO2  (cytoplasm)
   Genes: 220668.9.peg.2850
   Rhea 17788; KEGG R00261; MetaNetX MNXR95942

4. glutamate dehydrogenase (NADP), EC 1.4.1.4
   L-glutamate + H2O + NADP+ ⇌ 2-Oxoglutarate + H+ + NADPH + Ammonium  (cytoplasm)
   Genes: 220668.9.988_8.peg
   MetaNetX MNXR82980

Genes: 220668.9.1332_18.peg, 220668.9.peg.2850, 220668.9.988_8.peg, 220668.9.1919.peg